1261636.0 (lanl/friendlyNets): Fructose and mannose metabolism
Organism: Anaerostipes sp. 494a
5 reactions and 8 genes.
The model file names no subsystems; reactions are grouped by the subsystem or pathway that their identifiers have in BiGG, VMH, KEGG or MetaCyc, so a group may be only a fragment of its pathway.

reaction | equation | compartment | EC | gene rule | PMID
rxn06578_c0: Protein-N(pai)-phosphohistidine:sugar N(pai)-phosphotransferase | L-Sorbose + Protein N-pros-phosphohistidine <-> L-Sorbose 1P + Protein histidine | cytosol | 2.7.1.69 | WP_075759910.1 or WP_075760438.1 | -
rxn02313_c0: rxn02313 | NADPH + H+ + L-Sorbose 1P <-> NADP + Sorbitol 6-phosphate | cytosol | 1.1.1.- | WP_075760229.1 or WP_075760231.1 or WP_075760226.1 | -
rxn03886_c0: D-sorbitol-6-phosphate:NAD 2-oxidoreductase | Sorbitol 6-phosphate + NAD <-> NADH + H+ + D-fructose-6-phosphate | cytosol | 1.1.1.140 | WP_075758940.1 | -
rxn01492_c0: ATP:D-fructose-1-phosphate 6-phosphotransferase | ATP + D-fructose-1-phosphate -> ADP + H+ + D-fructose-1,6-bisphosphate | cytosol | 2.7.1.56 | WP_075759739.1 | -
rxn01870_c0: D-Fructose 1-phosphate D-glyceraldehyde-3-phosphate-lyase | D-fructose-1-phosphate <-> D-Glyceraldehyde + Glycerone-phosphate | cytosol | 4.1.2.13 | WP_075759855.1 | -